Pathway: Phenylalanine, tyrosine and tryptophan biosynthesis - Streptomyces sp. RPA4-5
KEGG pathway srpa00400
Organism: Streptomyces sp. RPA4-5 (Prokaryotes > Bacteria > Actinomycetota > Streptomyces)
The steps and any description are KEGG's general ones. This genome's genes are matched to them by orthology.
Class: Metabolism > Amino acid metabolism

Shikimate pathway, phosphoenolpyruvate + erythrose-4P => chorismate (module M00022, partly present):
1. Phosphoenolpyruvate + D-Erythrose 4-phosphate => 2-Dehydro-3-deoxy-D-arabino-heptonate 7-phosphate. Phosphoenolpyruvate + D-Erythrose 4-phosphate + H2O <=> 2-Dehydro-3-deoxy-D-arabino-heptonate 7-phosphate + Orthophosphate (R01826, EC 2.5.1.54). Catalysed by 3-deoxy-7-phosphoheptulonate synthase: HEP86_11785.
2. 2-Dehydro-3-deoxy-D-arabino-heptonate 7-phosphate => 3-Dehydroquinate. 2-Dehydro-3-deoxy-D-arabino-heptonate 7-phosphate <=> 3-Dehydroquinate + Orthophosphate (R03083, EC 4.2.3.4). Catalysed by 3-dehydroquinate synthase: HEP86_08305.
3. 3-Dehydroquinate <=> 3-Dehydroshikimate. 3-Dehydroquinate <=> 3-Dehydroshikimate + H2O (R03084, EC 4.2.1.10). Catalysed by 3-dehydroquinate dehydratase II: aroQ (HEP86_08300).
4. 3-Dehydroshikimate <=> Shikimate. Reaction R02413. No gene is listed for this step.
5. Shikimate => Shikimate 3-phosphate. ATP + Shikimate <=> ADP + Shikimate 3-phosphate (R02412, EC 2.7.1.71). Catalysed by shikimate kinase: HEP86_08310.
6. Shikimate 3-phosphate <=> 5-O-(1-Carboxyvinyl)-3-phosphoshikimate. Phosphoenolpyruvate + Shikimate 3-phosphate <=> Orthophosphate + 5-O-(1-Carboxyvinyl)-3-phosphoshikimate (R03460, EC 2.5.1.19). Catalysed by 3-phosphoshikimate 1-carboxyvinyltransferase: aroA (HEP86_26935).
7. 5-O-(1-Carboxyvinyl)-3-phosphoshikimate => Chorismate. 5-O-(1-Carboxyvinyl)-3-phosphoshikimate <=> Chorismate + Orthophosphate (R01714, EC 4.2.3.5). Catalysed by chorismate synthase: aroC (HEP86_08315).

Tryptophan biosynthesis, chorismate => tryptophan (module M00023, partly present):
1. Chorismate => Anthranilate. Chorismate + Ammonia <=> Anthranilate + Pyruvate + H2O (R00985, EC 4.1.3.27). Catalysed by anthranilate synthase component I: HEP86_11375. Alternatively: Chorismate + L-Glutamine <=> Anthranilate + Pyruvate + L-Glutamate (R00986, EC 4.1.3.27). Catalysed by anthranilate synthase component I: HEP86_11375.
2. Anthranilate <=> N-(5-Phospho-D-ribosyl)anthranilate. N-(5-Phospho-D-ribosyl)anthranilate + Diphosphate <=> Anthranilate + 5-Phospho-alpha-D-ribose 1-diphosphate (R01073, EC 2.4.2.18). Catalysed by anthranilate phosphoribosyltransferase: trpD (HEP86_11915).
3. N-(5-Phospho-D-ribosyl)anthranilate <=> 1-(2-Carboxyphenylamino)-1-deoxy-D-ribulose 5-phosphate (R03509, EC 5.3.1.24). Catalysed by phosphoribosyl isomerase A: priA (HEP86_11435).
4. 1-(2-Carboxyphenylamino)-1-deoxy-D-ribulose 5-phosphate <=> Indoleglycerol phosphate. 1-(2-Carboxyphenylamino)-1-deoxy-D-ribulose 5-phosphate <=> Indoleglycerol phosphate + CO2 + H2O (R03508, EC 4.1.1.48). Catalysed by indole-3-glycerol phosphate synthase: trpC (HEP86_11355).
5. Indoleglycerol phosphate <=> L-Tryptophan. L-Serine + Indoleglycerol phosphate <=> L-Tryptophan + D-Glyceraldehyde 3-phosphate + H2O (R02722, EC 4.2.1.20). Catalysed by tryptophan synthase alpha chain: HEP86_11340; tryptophan synthase beta chain: trpB (HEP86_11345).

Phenylalanine biosynthesis, chorismate => phenylpyruvate => phenylalanine (module M00024, partly present):
1. Chorismate <=> Prephenate (R01715, EC 5.4.99.5). Catalysed by chorismate mutase: HEP86_33265; chorismate mutase: HEP86_06690, HEP86_24805; chorismate mutase: aroH (HEP86_09970).
2. Prephenate => Phenylpyruvate. Prephenate <=> Phenylpyruvate + H2O + CO2 (R01373, EC 4.2.1.51, 4.2.1.91). Catalysed by cyclohexadienyl dehydratase: HEP86_32080; prephenate dehydratase: pheA (HEP86_21160).
3. Phenylpyruvate <=> L-Phenylalanine. L-Phenylalanine + 2-Oxoglutarate <=> Phenylpyruvate + L-Glutamate (R00694, EC 2.6.1.1, 2.6.1.9). Catalysed by aspartate aminotransferase: HEP86_18330, HEP86_19180; histidinol-phosphate aminotransferase: HEP86_03370, HEP86_10575, HEP86_11455, hisC (HEP86_21000).

Tyrosine biosynthesis, chorismate => HPP => tyrosine (module M00025, partly present):
1. Chorismate <=> Prephenate. Reaction R01715 (HEP86_33265, HEP86_06690, HEP86_24805, aroH), as in step 1 of module M00024.
2. Prephenate <=> 3-(4-Hydroxyphenyl)pyruvate. Prephenate + NAD+ <=> 3-(4-Hydroxyphenyl)pyruvate + CO2 + NADH + H+ (R01728, EC 1.3.1.12). Catalysed by prephenate dehydrogenase: HEP86_09965.
3. 3-(4-Hydroxyphenyl)pyruvate <=> L-Tyrosine. L-Tyrosine + 2-Oxoglutarate <=> 3-(4-Hydroxyphenyl)pyruvate + L-Glutamate (R00734, EC 2.6.1.1, 2.6.1.9). Catalysed by aspartate aminotransferase: HEP86_18330, HEP86_19180; histidinol-phosphate aminotransferase: HEP86_03370, HEP86_10575, HEP86_11455, hisC.

Further reactions:
* L-Arogenate => L-Phenylalanine. L-Arogenate <=> L-Phenylalanine + H2O + CO2 (R00691, EC 4.2.1.51, 4.2.1.91). Catalysed by cyclohexadienyl dehydratase: HEP86_32080; prephenate dehydratase: pheA.
* Indoleglycerol phosphate <=> Indole. Indoleglycerol phosphate <=> Indole + D-Glyceraldehyde 3-phosphate (R02340, EC 4.2.1.20). Catalysed by tryptophan synthase alpha chain: HEP86_11340; tryptophan synthase beta chain: trpB.
* Indole => L-Tryptophan. L-Serine + Indole <=> L-Tryptophan + H2O (R00674, EC 4.2.1.20). Catalysed by tryptophan synthase alpha chain: HEP86_11340; tryptophan synthase beta chain: trpB.
* 3-Benzylmalic acid => 2-Oxo-4-phenylbutyric acid. 3-Benzylmalic acid + NAD+ <=> 2-Oxo-4-phenylbutyric acid + CO2 + NADH + H+ (R10502, EC 1.1.1.-). Catalysed by 3-benzylmalate dehydrogenase: HEP86_03760.
* L-Phenylalanine => L-Tyrosine. Tetrahydrobiopterin + L-Phenylalanine + Oxygen <=> Dihydrobiopterin + L-Tyrosine + H2O (R01795, EC 1.14.16.1). Catalysed by phenylalanine-4-hydroxylase: HEP86_03785, HEP86_35515.

Compounds on the reference map, across all species:
Phosphoenolpyruvate; L-Tryptophan; L-Phenylalanine; L-Tyrosine; Anthranilate; 5-Phospho-alpha-D-ribose 1-diphosphate; Phenylpyruvate; 3,4-Dihydroxybenzoate; Chorismate; Prephenate; D-Erythrose 4-phosphate; Quinate; D-Fructose 1,6-bisphosphate; L-Aspartate 4-semialdehyde; Indole; Shikimate; 3-Hydroxybenzoate; L-Arogenate; 3-Dehydroquinate; D-Fructose 1-phosphate; 3-(4-Hydroxyphenyl)pyruvate; 5-O-(1-Carboxyvinyl)-3-phosphoshikimate; 1-(2-Carboxyphenylamino)-1-deoxy-D-ribulose 5-phosphate; 3-Dehydroshikimate; Shikimate 3-phosphate; Indoleglycerol phosphate; N-(5-Phospho-D-ribosyl)anthranilate; 2-Dehydro-3-deoxy-D-arabino-heptonate 7-phosphate; 6-Deoxy-5-ketofructose 1-phosphate; 2-Amino-3,7-dideoxy-D-threo-hept-6-ulosonic acid; L-Homophenylalanine; 2-Oxo-4-phenylbutyric acid; 2-Benzylmalic acid; 3-Benzylmalic acid; (4R,5R)-4,5-Dihydroxycyclohexa-1(6),2-diene-1-carboxylate

Related pathways:
* Glycolysis / Gluconeogenesis; Pentose phosphate pathway; Ubiquinone and other terpenoid-quinone biosynthesis; Tyrosine metabolism; Phenylalanine metabolism; Benzoate degradation; Tryptophan metabolism; Carbon fixation by Calvin cycle; Folate biosynthesis; Biosynthesis of enediyne antibiotics
